One subsystem of AGORA2 Campylobacter jejuni subsp jejuni LMG 9872, a genome-scale metabolic model of Campylobacter jejuni subsp jejuni LMG 9872, version 2.01: 23 reactions and 15 genes.

1. dihydroxy-acid dehydratase (2,3-dihydroxy-3-methylbutanoate), EC 4.2.1.9
   (R)-2,3-Dihydroxy-3-methylbutanoate -> 3-methyl-2-oxobutanoate + H2O  (cytosol)
   Genes: 889236.3.170.peg

2. 3-methyl-2-oxobutanoate synthase, EC 2.3.3.13, 4.1.3.12
   3-Carboxy-3-hydroxy-4-methylpentanoate + CoA + H+ <-> 3-methyl-2-oxobutanoate + Acetyl-CoA + H2O  (cytosol)
   Genes: 889236.3.146.peg

3. Valine Transaminase, EC 2.6.1.42, 2.6.1.6
   2-Oxoglutarate + L-valine <-> 3-methyl-2-oxobutanoate + L-glutamate  (cytosol)
   Genes: 889236.3.1273_18.peg

4. Isoleucine Transaminase, EC 2.6.1.42
   2-Oxoglutarate + L-isoleucine <-> 3-methyl-2-oxopentanoate + L-glutamate  (cytosol)
   Genes: 889236.3.1273_18.peg

5. 2-oxoisovalerate dehydrogenase (acylating; 3-methyl-2-oxopentanoate), EC 1.2.1.25
   3-methyl-2-oxopentanoate + CoA + NAD+ -> 2-methylbutanoyl-CoA(4-) + CO2 + NADH  (cytosol)

6. Leucine Transaminase, EC 2.6.1.42, 2.6.1.6, 2.6.1.67
   2-Oxoglutarate + L-leucine <-> 4-methyl-2-oxopentanoate + L-glutamate  (cytosol)
   Genes: 889236.3.1273_18.peg

7. 2-oxoisovalerate dehydrogenase (acylating; 4-methyl-2-oxopentaoate), EC 1.2.1.25
   4-methyl-2-oxopentanoate + CoA + NAD+ <-> CO2 + Isovaleryl-CoA + NADH  (cytosol)

8. (2R,3S)-3-methylmalate:NAD+ oxidoreductase
   D-erythro-3-Methylmalate + NAD+ -> 2-Oxobutanoate + CO2 + NADH  (cytosol)
   Genes: 889236.3.145.peg

9. (S)-2-Aceto-2-hydroxybutanoate pyruvate-lyase (carboxylating), EC 2.2.1.6
   2-Oxobutanoate + Hydroxy ethyl Thiamin diphosphate <-> (S)-2-Aceto-2-hydroxybutanoate + Thiamine diphosphate  (cytosol)
   Genes: 889236.3.921_6.peg or 889236.3.922_7.peg

10. (S)-2-Aceto-2-hydroxybutanoate isomerase, EC 1.1.1.86, 5.4.99.3
   (S)-2-Aceto-2-hydroxybutanoate <-> (R)-3-Hydroxy-3-methyl-2-oxopentanoate  (cytosol)
   Genes: (WP_002931987.1 or CJE89_RS08000) or (CJE89_RS08000 or WP_002931987.1)

11. (R)-2,3-Dihydroxy-3-methylpentanoate:NADP+ oxidoreductase, EC 1.1.1.86
   (R)-2,3-Dihydroxy-3-methylpentanoate + NADP+ <-> (R)-3-Hydroxy-3-methyl-2-oxopentanoate + H+ + NADPH  (cytosol)
   Genes: (CJE89_RS08000 or WP_002931987.1) or (WP_002931987.1 or CJE89_RS08000)

12. ketol-acid reductoisomerase (2-Acetolactate), EC 1.1.1.86
   (S)-2-Aceto-2-hydroxybutanoate + H+ + NADPH <-> (R)-2,3-Dihydroxy-3-methylpentanoate + NADP+  (cytosol)
   Genes: 889236.3.56.peg

13. Dihydroxy-acid dehydratase (2,3-dihydroxy-3-methylpentanoate), EC 4.2.1.9
   (R)-2,3-Dihydroxy-3-methylpentanoate -> 3-methyl-2-oxopentanoate + H2O  (cytosol)
   Genes: 889236.3.170.peg

14. pyruvatethiamin diphosphate acetaldehydetransferase, EC 2.2.1.6
   H+ + Pyruvate + Thiamine diphosphate -> CO2 + Hydroxy ethyl Thiamin diphosphate  (cytosol)
   Genes: (CJE89_RS03820 and (CJE89_RS03815 or WP_002852211.1)) or WP_002933504.1

15. 2-Acetolactate pyruvate-lyase (carboxylating), EC 2.2.1.6
   (S)-2-Acetolactate + Thiamine diphosphate <-> Hydroxy ethyl Thiamin diphosphate + Pyruvate  (cytosol)
   Genes: 889236.3.921_6.peg or 889236.3.922_7.peg

16. acetolactate synthase, EC 2.2.1.6
   H+ + 2 Pyruvate -> (S)-2-Acetolactate + CO2  (cytosol)
   Genes: WP_002933504.1

17. (S)-2-Acetolactate isomerase, EC 5.4.99.3, 1.1.1.86
   (S)-2-Acetolactate <-> 2-Oxo-3-hydroxyisovalerate  (cytosol)
   Genes: 889236.3.56.peg

18. ketol-acid reductoisomerase (2,3-dihydroxy-3-methylbutanoate), EC 1.1.1.86
   (R)-2,3-Dihydroxy-3-methylbutanoate + NADP+ <-> 2-Oxo-3-hydroxyisovalerate + H+ + NADPH  (cytosol)
   Genes: 889236.3.56.peg

19. ketol-acid reductoisomerase (2,3-dihydroxy-3-methylbutanoate), EC 1.1.1.86
   (R)-2,3-Dihydroxy-3-methylbutanoate + NADP+ <-> (S)-2-Acetolactate + H+ + NADPH  (cytosol)
   Genes: 889236.3.56.peg

20. 3-isopropylmalate dehydrogenase (EC 1.1.1.85)
   3-Carboxy-2-hydroxy-4-methylpentanoate + NAD+ <-> 3-Carboxy-4-methyl-2-oxopentanoate + H+ + NADH  (cytosol)
   Genes: 889236.3.145.peg

21. 2-Oxo-4-methyl-3-carboxypentanoate decarboxylation, EC 1.1.1.85
   3-Carboxy-4-methyl-2-oxopentanoate + H+ -> 4-methyl-2-oxopentanoate + CO2  (cytosol)

22. 3-isopropylmalate dehydratase, EC 4.2.1.33
   3-Carboxy-2-hydroxy-4-methylpentanoate <-> 2-Isopropylmaleate + H2O  (cytosol)
   Genes: 889236.3.143_16.peg or 889236.3.144_15.peg

23. 2-isopropylmalate hydratase, EC 4.2.1.33
   2-Isopropylmaleate + H2O <-> 3-Carboxy-3-hydroxy-4-methylpentanoate  (cytosol)
   Genes: 889236.3.143_16.peg or 889236.3.144_15.peg

Genes: CJE89_RS08000, WP_002931987.1, 889236.3.146.peg, 889236.3.921_6.peg, 889236.3.922_7.peg, WP_002933504.1, CJE89_RS03820, CJE89_RS03815, WP_002852211.1, 889236.3.56.peg, 889236.3.170.peg, 889236.3.1273_18.peg, 889236.3.145.peg, 889236.3.143_16.peg, 889236.3.144_15.peg

Subsystem: Valine, leucine, and isoleucine metabolism